One subsystem of 2702.453 (emmamglass/bacterialvaginosis_interactions), a genome-scale metabolic model of Gardnerella vaginalis: 8 reactions and 6 genes.
The model file names no subsystems; reactions are grouped by the subsystem or pathway that their identifiers have in BiGG, VMH, KEGG or MetaCyc, so a group may be only a fragment of its pathway.
Identifiers like slac:SKTS_14590 are KEGG genes, often of other species, which seem to stand in for this genome's matching genes.

1. Udp-N-Acetylmuramoyl-L-Alanyl-D-Glutamyl-L-Lysine:Alanyl-D-Alanine Ligase (Adp-Forming), EC 6.3.2.10
   UDP-N-acetylmuramoyl-L-alanyl-D-glutamyl-L-lysine + ATP + Ala-Ala <=> UDP-N-acetylmuramoyl-L-alanyl-D-glutamyl-L-lysyl-D-alanyl-D-alanine + ADP + Phosphate + H+  (cytosol)
   Genes: slac:SKTS_14590 or gva:HMPREF0424_1105

2. Undecaprenyl-diphosphate phosphohydrolase, EC 3.6.1.27
   Bactoprenyl diphosphate + H2O => Phosphate + 2 H+ + Undecaprenylphosphate  (cytosol)
   Genes: sif:Sinf_1524

3. Udpmurac(Oyl-L-Ala-D-Gamma-Glu-L-Lys-D-Ala-D-Ala):Undecaprenyl-Phosphate Phospho-N-Acetylmuramoyl-Pentapeptide-Transferase, EC 2.7.8.13
   Undecaprenylphosphate + UDPMurAc(oyl-L-Ala-D-gamma-Glu-L-Lys-D-Ala-D-Ala) <=> MurAc(oyl-L-Ala-D-gamma-Glu-L-Lys-D-Ala-D-Ala)-diphospho- undecaprenol + UMP  (cytosol)
   Genes: gva:HMPREF0424_1104

4. Udp-N-Acetylmuramoyl-L-Alanyl-Gamma-D-Glutamyl-Meso-2,6-Diaminopimeloyl-D-Alanyl-D-Alanine:Undecaprenyl-Phosphate Phospho-N-Acetylmuramoyl-Pentapeptide-Transferase, EC 2.7.8.13
   UDP-N-acetylmuramoyl-L-alanyl-D-glutamyl-6-carboxy-L-lysyl-D-alanyl- D-alanine + Undecaprenylphosphate <=> UMP + Undecaprenyl-diphospho-N-acetylmuramoyl-L-alanyl-D-glutamyl-meso-2-6-diaminopimeloyl-D-alanyl-D-alanine  (cytosol)
   Genes: gva:HMPREF0424_1104

5. Udp-N-Acetyl-D-Glucosamine:Undecaprenyl-Diphospho-N-Acetylmuramoyl-L-Alanyl-Gamma-D-Glutamyl-Meso-2,6-Diaminopimeloyl-D-Alanyl-D-Alanine 4-Beta-N-Acetylglucosaminlytransferase, EC 2.4.1.227
   Undecaprenyl-diphospho-N-acetylmuramoyl-L-alanyl-D-glutamyl-meso-2-6-diaminopimeloyl-D-alanyl-D-alanine + UDP-N-acetylglucosamine <=> Undecaprenyl-diphospho-N-acetylmuramoyl--N-acetylglucosamine-L-ala-D-glu-meso-2-6-diaminopimeloyl-D-ala-D-ala + UDP  (cytosol)
   Genes: lxy:O159_16300 or gva:HMPREF0424_1101

6. Udp-N-Acetyl-D-Glucosamine:N-Acetyl-Alpha-D-Muramyl(Oyl-L-Ala-Gamma-D-Glu-L-Lys-D-Ala-D-Ala)-Diphosphoundecaprenol 4-Beta-N-Acetylglucosaminlytransferase, EC 2.4.1.227
   MurAc(oyl-L-Ala-D-gamma-Glu-L-Lys-D-Ala-D-Ala)-diphospho- undecaprenol + UDP-N-acetylglucosamine <=> Undecaprenyl-diphospho-N-acetylmuramoyl-(N-acetylglucosamine)-L-alanyl-gamma-D-glutamyl-L-lysyl-D-alanyl-D-alanine + UDP  (cytosol)
   Genes: lxy:O159_16300 or gva:HMPREF0424_1101

7. UDP-N-acetylmuramoyl-L-alanyl-D-glutamate:L-lysine ligase, EC 6.3.2.7
   ATP + L-Lysine + UDP-N-acetylmuramoyl-L-alanyl-D-glutamate => UDP-N-acetylmuramoyl-L-alanyl-gamma-D-glutamyl-L-lysine + ADP + Phosphate + H+  (cytosol)

8. UDP-N-acetylmuramoyl-L-alanyl-D-glutamyl-L-lysine:alanyl-D-alanine, EC 6.3.2.10
   ATP + Ala-Ala + UDP-N-acetylmuramoyl-L-alanyl-gamma-D-glutamyl-L-lysine => UDPMurAc(oyl-L-Ala-D-gamma-Glu-L-Lys-D-Ala-D-Ala) + ADP + Phosphate + H+  (cytosol)

Subsystem: Peptidoglycan biosynthesis